One subsystem of Path2Models BMID000000142714, a genome-scale metabolic model of Chlamydia trachomatis L1/440/LN: 23 reactions and 26 genes.
The model assigns no subsystems; reactions are grouped by the KEGG pathway of their KEGG reaction, so a group may be only a fragment of its pathway. Arrows are two-way because the pipeline did not curate directions.

reaction | equation | compartment | EC | gene rule | PMID
Acetyl-CoA:carbon-dioxide ligase (ADP-forming) | H(+) + malonyl-CoA(5-) + ADP + phosphate <=> acetyl-CoA(4-) + ATP + bicarbonate | intracellular | 6.4.1.2 | L1440_00125 or L1440_00126 or L1440_00272 or L1440_00300 | -
acetyl-CoA:enzyme N6-(dihydrolipoyl)lysine S-acetyltransferase | dihydrolipoylprotein + acetyl-CoA(4-) <=> CoA + [Dihydrolipoyllysine-residue acetyltransferase] S-acetyldihydrolipoyllysine | intracellular | 2.3.1.12 | L1440_00254 or L1440_00252 or L1440_00253 or L1440_00588 | -
R03270 | H(+) + [Dihydrolipoyllysine-residue acetyltransferase] S-acetyldihydrolipoyllysine + Thiamine diphosphate <=> 2-Hydroxyethyl-ThPP + Enzyme N6-(lipoyl)lysine | intracellular | 1.2.4.1 | L1440_00252 or L1440_00253 or L1440_00254 or L1440_00588 | -
pyruvate:thiamin diphosphate acetaldehydetransferase (decarboxylating) | H(+) + H(+) + pyruvate + Thiamine diphosphate <=> CO(2) + 2-Hydroxyethyl-ThPP | intracellular | 1.2.4.1, 2.2.1.6, 4.1.1.1 | L1440_00252 or L1440_00253 or L1440_00254 or L1440_00588 or MetaCyc_GJU4_259_MONOMER or MetaCyc_GJU4_260_MONOMER or MetaCyc_GJU4_261_MONOMER | -
GTP:oxaloacetate carboxy-lyase (adding GTP;phosphoenolpyruvate-forming) | H(+) + oxaloacetate + GTP <=> CO(2) + GDP(2-) + phosphoenolpyruvate | intracellular | 4.1.1.32 | L1440_00754 or MetaCyc_GJU4_751_MONOMER | -
ITP:oxaloacetate carboxy-lyase (adding ITP; phosphoenolpyruvate-forming) | H(+) + CO(2) + phosphoenolpyruvate + IDP <=> ITP(3-) + oxaloacetate | intracellular | 4.1.1.32, 4.1.1.49 | L1440_00754 | -
(S)-malate:NAD+ oxidoreductase | H(+) + NADH(2-) + oxaloacetate <=> NAD(+) + (S)-malate | intracellular | 1.1.1.299, 1.1.1.37, 1.1.1.38 | L1440_00392 | -
(S)-malate hydro-lyase (fumarate-forming) | H2O + fumarate(2-) <=> (S)-malate | intracellular | 4.2.1.2 | L1440_00914 | -
(S)-malate:NADP+ oxidoreductase | H(+) + oxaloacetate + NADPH <=> NADP(+) + (S)-malate | intracellular | 1.1.1.299, 1.1.1.82 | L1440_00392 or MetaCyc_GJU4_397_MONOMER | -
(S)-malate:NAD+ oxidoreductase (decarboxylating) | NAD(+) + (S)-malate <=> NADH(2-) + CO(2) + pyruvate | intracellular | 1.1.1.38, 1.1.1.39, 1.1.1.40, 4.1.1.3 | MetaCyc_GJU4_397_MONOMER | -
pyruvate:ferredoxin 2-oxidoreductase (CoA-acetylating) | H(+) + CO(2) + reduced ferredoxin + acetyl-CoA(4-) <=> CoA + oxidized ferredoxin + pyruvate | intracellular | 1.2.7.-, 1.2.7.1 | L1440_00252 or L1440_00253 or L1440_00254 or L1440_00588 | -
ATP:pyruvate 2-O-phosphotransferase | pyruvate + ATP <=> H(+) + ADP + phosphoenolpyruvate | intracellular | 2.7.1.40 | L1440_00345 or L1440_00529 or MetaCyc_GJU4_351_MONOMER | -
NTP:pyruvate O2-phosphotransferase | pyruvate + ribonucleoside triphosphate <=> ribonucleoside diphosphate + phosphoenolpyruvate | intracellular | 2.7.1.40 | L1440_00345 | -
ATP:oxaloacetate carboxy-lyase (transphosphorylating;phosphoenolpyruvate-forming) | CO(2) + ADP + phosphoenolpyruvate <=> ATP + oxaloacetate | intracellular | 4.1.1.49 | L1440_00754 or MetaCyc_GJU4_751_MONOMER | -
phosphate:oxaloacetate carboxy-lyase (adding phosphate;phosphoenolpyruvate-forming) | H(+) + oxaloacetate + phosphate <=> CO(2) + H2O + phosphoenolpyruvate | intracellular | 4.1.1.31 | L1440_00754 | -
(S)-Malate:NADP+ oxidoreductase(oxaloacetate-decarboxylating) | CO(2) + pyruvate + NADPH <=> NADP(+) + (S)-malate | intracellular | 1.1.1.38, 1.1.1.39, 1.1.1.40, 4.1.1.3 | MetaCyc_GJU4_397_MONOMER | -
diphosphate:oxaloacetate carboxy-lyase (transphosphorylating;phosphoenolpyruvate-forming) | CO(2) + phosphoenolpyruvate + phosphate <=> diphosphate(3-) + oxaloacetate | intracellular | 4.1.1.38 | MetaCyc_GJU4_751_MONOMER | -
ATP:pyruvate,water phosphotransferase | H2O + pyruvate + ATP <=> 2 H(+) + AMP + phosphoenolpyruvate + phosphate | intracellular | 2.7.9.2 | L1440_00345 | -
Acetyl-CoA:formate C-acetyltransferase | CoA + pyruvate <=> acetyl-CoA(4-) + formate | intracellular | 1.97.1.4, 2.3.1.54 | L1440_00252 or L1440_00253 or L1440_00254 or L1440_00588 | -
(R)-Lactate:NAD+ oxidoreductase | H(+) + NADH(2-) + pyruvate <=> (R)-lactate + NAD(+) | intracellular | 1.1.1.28 | - | -
enzyme N6-(dihydrolipoyl)lysine:NAD+ oxidoreductase | H(+) + NADH(2-) + Enzyme N6-(lipoyl)lysine <=> dihydrolipoylprotein + NAD(+) | intracellular | 1.8.1.4 | L1440_00588 or L1440_00056 or L1440_00057 or L1440_00417 or L1440_00354 or L1440_00252 or L1440_00253 or L1440_00254 | -
(S)-Lactate:NAD+ oxidoreductase | H(+) + NADH(2-) + pyruvate <=> (S)-lactate + NAD(+) | intracellular | 1.1.1.27 | - | -
Succinate:ubiquinone oxidoreductase | succinate(2-) + Ubiquinone <=> Ubiquinol + fumarate(2-) | intracellular | 1.3.5.1 | L1440_00622 or L1440_00623 or L1440_00624 | -

Genes: L1440_00252, L1440_00253, L1440_00254, L1440_00588, MetaCyc_GJU4_259_MONOMER, MetaCyc_GJU4_260_MONOMER, MetaCyc_GJU4_261_MONOMER, L1440_00345, L1440_00529, MetaCyc_GJU4_351_MONOMER, L1440_00056, L1440_00057, L1440_00417, L1440_00354, L1440_00754, MetaCyc_GJU4_751_MONOMER, L1440_00914, L1440_00392, L1440_00125, L1440_00126, L1440_00272, L1440_00300, L1440_00622, L1440_00623, L1440_00624, MetaCyc_GJU4_397_MONOMER

Subsystem: Pyruvate metabolism